Others in Bacillus cereus BGSC 6E1
Subsystem of AGORA2 Bacillus cereus BGSC 6E1, a genome-scale metabolic model of Bacillus cereus BGSC 6E1, version 2.01. It holds 3 reactions and 4 genes.

1. RE3351C
   5-Hydroxyisourate + Water <=> (R)-Allantoin + Carbon dioxide  (cytosol)

2. triphosphoribosyl-dephospho-CoA synthase
   ATP + Dephospho-CoA + proton <=> Adenine + 2-(5-triphosphoribosyl)-3-dephospho-CoA  (cytosol)
   Genes: BCERE0004_RS25985 or BCERE0004_RS18835 or WP_000517539.1

3. Peptide-methionine thioredoxin-disulfide S-oxidoreductase
   Water + Peptide-L-methionine + Oxidized thioredoxin <=> Peptide-L-methionine (R)-S-oxide + Reduced thioredoxin  (cytosol)
   Genes: BCERE0004_RS26590

Genes: BCERE0004_RS25985, BCERE0004_RS18835, WP_000517539.1, BCERE0004_RS26590